biotin-carboxyl carrier protein assembly in an organism or community that the file does not name
Subsystem of AOryzifermentans (Anna-cell/mimeco), a genome-scale metabolic model of an organism or community that the file does not name. It holds 3 reactions and 4 genes.

1. Acetyl-CoA carbon-dioxide ligase, EC 2.1.3.15
   Acetyl-CoA + carboxybiotin → Malonyl-CoA + BIOT  (cytosol)
   Genes: WP_006116204.1 and WP_089179802.1

2. biotin-carboxyl-carrier-protein:carbon-dioxide ligase (ADP-forming), EC 6.3.4.14
   ATP + H2CO3 + Holo-[carboxylase] → Phosphate + H+ + ADP + Carboxybiotin-carboxyl-carrier protein  (cytosol)
   Genes: WP_006115099.1 or WP_089179027.1

3. Acetyl-CoA:carbon-dioxide ligase (ADP-forming), EC 2.1.3.15
   Acetyl-CoA + Carboxybiotin-carboxyl-carrier protein → Malonyl-CoA + Holo-[carboxylase]  (cytosol)
   Genes: WP_006116204.1 and WP_089179802.1

Genes: WP_006116204.1, WP_089179802.1, WP_006115099.1, WP_089179027.1